One subsystem of Gut microbiome atlas model msp_0143, a genome-scale metabolic model of Parabacteroides sp. CAG:409 (metagenomic species pangenome msp_0143): 3 reactions.
The model file names no subsystems; reactions are grouped by the subsystem or pathway that their identifiers have in BiGG, VMH, KEGG or MetaCyc, so a group may be only a fragment of its pathway.

1. (S)-3-Hydroxy-3-methylglutaryl-CoA acetoacetate-lyase, EC 4.1.3.4
   HMG-CoA ⇌ Acetyl-CoA + Acetoacetate  (cytosol)

2. Succinyl-CoA:3-oxo-acid CoA-transferase, EC 2.8.3.5
   Succinyl-CoA + Acetoacetate ⇌ Succinate + Acetoacetyl-CoA  (cytosol)

3. (R)-3-Hydroxybutanoate:NAD+ oxidoreductase, EC 1.1.1.30
   NAD + (R)-3-Hydroxybutanoate ⇌ NADH + H+ + Acetoacetate  (cytosol)

Subsystem: Synthesis and degradation of ketone bodies